# Cardiolipin Biosynthesis CL(12:0/i-14:0/15:0/18:0) (SMP0620451)

Organism: Rattus norvegicus
Category: Metabolite Pathway / Metabolic
Propagated by homology from SMP0193532

## Summary
Cardiolipin (CL) is an important component of the inner mitochondrial membrane where it constitutes about 20% of the total lipid composition. It is essential for the optimal function of numerous enzymes that are involved in mitochondrial energy metabolism (Wikipedia). Cardiolipin biosynthesis occurs mainly in the mitochondria, but there also exists an alternative synthesis route for CDP-diacylglycerol that takes place in the endoplasmic reticulum. This second route may supplement this pathway. All membrane-localized enzymes are coloured dark green in the image. First, dihydroxyacetone phosphate (or glycerone phosphate) from glycolysis is used by the cytosolic enzyme glycerol-3-phosphate dehydrogenase [NAD(+)] to synthesize sn-glycerol 3-phosphate. Second, the mitochondrial outer membrane enzyme glycerol-3-phosphate acyltransferase esterifies an acyl-group to the sn-1 position of sn-glycerol 3-phosphate to form 1-acyl-sn-glycerol 3-phosphate (lysophosphatidic acid or LPA). Third, the enzyme 1-acyl-sn-glycerol-3-phosphate acyltransferase converts LPA into phosphatidic acid (PA or 1,2-diacyl-sn-glycerol 3-phosphate) by esterifying an acyl-group to the sn-2 position of the glycerol backbone. PA is then transferred to the inner mitochondrial membrane to continue cardiolipin synthesis. Fourth, magnesium-dependent phosphatidate cytidylyltransferase catalyzes the conversion of PA into CDP-diacylglycerol. Fifth, CDP-diacylglycerol--glycerol-3-phosphate 3-phosphatidyltransferase synthesizes phosphatidylglycerophosphate (PGP). Sixth, phosphatidylglycerophosphatase and protein-tyrosine phosphatase dephosphorylates PGP to form phosphatidylglycerol (PG). Last, cardiolipin synthase catalyzes the synthesis of cardiolipin by transferring a phosphatidyl group from a second CDP-diacylglycerol to PG. It requires a divalent metal cation cofactor.

## References
PMID 15057822, PMID 22673903, PMID 15489334, PMID 15632090